iJL208 with inactive CHTNDAe (jclachance/iJL208): Nucleotide Salvage Pathway
Organism: an organism or community that the file does not name
62 reactions and 31 genes.

- Adenosine + H2O + H+ <-> Inosine + Ammonium in the cytosol. Adenosine deaminase (EC 3.5.4.4), encoded by Mfl215.
- Inosine + Phosphate <-> Hypoxanthine + alpha-D-Ribose 1-phosphate in the cytosol. purine-nucleoside phosphorylase (Inosine) (EC 2.4.2.1, 2.4.2.15), encoded by deoD.
- Hypoxanthine + 5-Phospho-alpha-D-ribose 1-diphosphate -> IMP + Diphosphate in the cytosol. hypoxanthine phosphoribosyltransferase (Hypoxanthine) (EC 2.4.2.8), encoded by hpt.
- L-Aspartate + GTP + IMP -> N6-(1,2-Dicarboxyethyl)-AMP + GDP + 2 H+ + Phosphate in the cytosol. adenylosuccinate synthase (EC 6.3.4.4), encoded by Mfl074.
- N6-(1,2-Dicarboxyethyl)-AMP <-> AMP + Fumarate in the cytosol. Adenylsuccinate lyase (EC 4.3.2.2), encoded by Mfl075.
- H2O + IMP + NAD+ -> H+ + NADH + Xanthosine 5'-phosphate in the cytosol. IMP dehydrogenase (EC 1.1.1.205), encoded by Mfl343.
- ATP + L-Glutamine + H2O + Xanthosine 5'-phosphate -> AMP + L-Glutamate + GMP + 2 H+ + Diphosphate in the cytosol. GMP synthase (EC 6.3.5.2), encoded by Mfl342.
- ATP + GMP <-> ADP + GDP in the cytosol. guanylate kinase (GMP:ATP) (EC 2.7.4.8), encoded by gmk.
- dATP + GMP <-> dADP + GDP in the cytosol. guanylate kinase (GMP:dATP) (EC 2.7.4.8), encoded by gmk.
- ATP + dAMP <-> ADP + dADP in the cytosol. deoxyadenylate kinase (EC 2.7.4.11, 2.7.4.13, 2.7.4.3), encoded by adk.
- dADP + H+ + Phosphoenolpyruvate -> dATP + Pyruvate in the cytosol. Pyruvate kinase(6) (dADP:dATP), encoded by Mfl175.
- Adenosine + Phosphate <-> Adenine + alpha-D-Ribose 1-phosphate in the cytosol. purine-nucleoside phosphorylase (Adenosine) (EC 2.4.2.1), encoded by deoD.
- Adenine + 5-Phospho-alpha-D-ribose 1-diphosphate -> AMP + Diphosphate in the cytosol. adenine phosphoribosyltransferase (EC 2.4.2.7, 2.4.2.8), encoded by apt.
- Deoxyadenosine + Phosphate <-> 2-Deoxy-D-ribose 1-phosphate + Adenine in the cytosol. purine-nucleoside phosphorylase (Deoxyadenosine) (EC 2.4.2.1), encoded by deoD.
- Deoxyguanosine + Phosphate <-> 2-Deoxy-D-ribose 1-phosphate + Guanine in the cytosol. purine-nucleoside phosphorylase (Deoxyguanosine) (EC 2.4.2.1, 2.4.2.4), encoded by deoD.
- Guanine + H2O + H+ -> Ammonium + Xanthine in the cytosol. guanine deaminase (EC 3.5.4.3), encoded by Mfl215.
- Guanine + 5-Phospho-alpha-D-ribose 1-diphosphate -> GMP + Diphosphate in the cytosol. Guanine phosphoribosyltransferase (EC 2.4.2.22, 2.4.2.7, 2.4.2.8), encoded by hpt.
- Guanosine + Phosphate <-> Guanine + alpha-D-Ribose 1-phosphate in the cytosol. purine-nucleoside phosphorylase (Guanosine) (EC 2.4.2.1, 2.4.2.15), encoded by deoD.
- Phosphate + Uridine <-> alpha-D-Ribose 1-phosphate + Uracil in the cytosol. pyrimidine-nucleoside phosphorylase (uracil) (EC 2.4.2.2, 2.4.2.3), encoded by deoA.
- 5-Phospho-alpha-D-ribose 1-diphosphate + Uracil -> Diphosphate + UMP in the cytosol. uracil phosphoribosyltransferase (EC 2.4.2.9), encoded by upp.
- ATP + UMP <-> ADP + UDP in the cytosol. UMP kinase (EC 2.7.4.14, 2.7.4.22, 2.7.4.4), encoded by adk or pyrH or gmk.
- AMP + ATP <-> 2 ADP in the cytosol. adenylate kinase (EC 2.7.4.3), encoded by adk.
- P1,P4-Bis(5'-adenosyl) tetraphosphate + H2O -> AMP + ATP + 2 H+ in the cytosol. Ap4A hydrolase, asymmetrically (EC 3.6.1.17, 3.6.1.61), encoded by Mfl278. Closed in the default model.
- H2O + Adenosine 3',5'-bisphosphate -> AMP + Phosphate in the cytosol. 3',5'-bisphosphate nucleotidase (EC 3.1.3.7, 3.1.3.97), encoded by Mfl278.
- Cytidine + H2O + H+ <-> Ammonium + Uridine in the cytosol. cytidine deaminase (EC 3.5.4.5), encoded by cdd and Mfl466 and folA.
- ATP + Uridine -> ADP + H+ + UMP in the cytosol. uridine kinase (ATP:Uridine) (EC 2.7.1.213, 2.7.1.48), encoded by udk.
- GTP + Uridine -> GDP + H+ + UMP in the cytosol. uridine kinase (GTP:Uridine) (EC 2.7.1.48), encoded by udk.
- ITP + Uridine -> H+ + IDP + UMP in the cytosol. uridine kinase (ITP:Uridine) (EC 2.7.1.48), encoded by udk.
- H+ + IDP + Phosphoenolpyruvate -> ITP + Pyruvate in the cytosol. Pyruvate kinase(5) (IDP:ITP) (EC 2.7.1.40), encoded by Mfl175.
- H2O + ITP -> H+ + IMP + Diphosphate in the cytosol. Nucleoside triphosphate pyrophosphorylase (itp) (EC 3.6.1.-, 3.6.1.8, 3.6.1.9), encoded by Mfl375.
- ATP + Cytidine -> ADP + CMP + H+ in the cytosol. cytidine kinase (ATP) (EC 2.7.1.213, 2.7.1.48), encoded by udk.
- Cytidine + GTP -> CMP + GDP + H+ in the cytosol. cytidine kinase (GTP) (EC 2.7.1.213, 2.7.1.48), encoded by udk.
- ATP + CMP <-> ADP + CDP in the cytosol. cytidylate kinase (CMP) (EC 2.7.4.14, 2.7.4.25), encoded by cmk.
- CDP + H+ + Phosphoenolpyruvate -> CTP + Pyruvate in the cytosol. Pyruvate kinase(4) (CDP:CTP) (EC 2.7.1.40), encoded by Mfl175.
- CDP + Reduced thioredoxin -> dCDP + H2O + Oxidized thioredoxin in the cytosol. ribonucleoside-diphosphate reductase (CDP) (EC 1.17.4.1), encoded by Mfl528 and nrdI and nrdF.
- dCDP + H+ + Phosphoenolpyruvate -> dCTP + Pyruvate in the cytosol. Pyruvate kinase(8) (dCDP:dCTP), encoded by Mfl175.
- ATP + dCMP -> ADP + dCDP in the cytosol. cytidylate kinase (dCMP) (EC 2.7.4.13, 2.7.4.14, 2.7.4.25), encoded by cmk. Closed in the default model.
- ATP + Deoxyadenosine -> ADP + dAMP + H+ in the cytosol. deoxyadenosine kinase (EC 2.7.1.145, 2.7.1.74, 2.7.1.76), encoded by Mfl547.
- Deoxycytidine + H2O + H+ -> Deoxyuridine + Ammonium in the cytosol. deoxycytidine deaminase (EC 3.5.4.5), encoded by (cdd and Mfl466 and folA) or (cdd and Mfl466 and folA). Closed in the default model.
- ATP + Deoxyuridine -> ADP + dUMP + H+ in the cytosol. deoxyuridine kinase (ATP:Deoxyuridine) (EC 2.7.1.145, 2.7.1.21), encoded by tdk.
- dUMP + 5,10-Methylenetetrahydrofolate -> 7,8-Dihydrofolate + dTMP in the cytosol. thymidylate synthase (EC 2.1.1.45), encoded by thyA.
- ATP + dTMP <-> ADP + dTDP in the cytosol. dTMP kinase (EC 2.7.4.12, 2.7.4.13, 2.7.4.9), encoded by tmk.
- dTDP + H+ + Phosphoenolpyruvate -> dTTP + Pyruvate in the cytosol. Pyruvate kinase(7) (dTDP:dTTP), encoded by Mfl175.
- ATP + dUMP <-> ADP + dUDP in the cytosol. uridylate kinase (dUMP) (EC 2.7.4.13, 2.7.4.4, 2.7.4.9), encoded by gmk.
- dUDP + H+ + Phosphoenolpyruvate -> dUTP + Pyruvate in the cytosol. Pyruvate kinase(10) (dGDP:dGTP), encoded by Mfl175.
- dUTP + H2O -> dUMP + H+ + Diphosphate in the cytosol. dUTP diphosphatase (EC 3.6.1.-, 3.6.1.23, 3.6.1.9), encoded by Mfl257.
- ATP + Deoxyguanosine -> ADP + dGMP + H+ in the cytosol. deoxyguanosine kinase (EC 2.7.1.113, 2.7.1.145, 2.7.1.74), encoded by Mfl547.
- ATP + dGMP <-> ADP + dGDP in the cytosol. deoxyguanylate kinase (dGMP:ATP) (EC 2.7.4.12, 2.7.4.13, 2.7.4.8), encoded by gmk.
- dGDP + H+ + Phosphoenolpyruvate -> dGTP + Pyruvate in the cytosol. Pyruvate kinase(9) (dGDP:dGTP), encoded by Mfl175.
- P1,P4-Bis(5'-guanosyl) tetraphosphate + H2O -> GMP + GTP + 2 H+ in the cytosol. Gp4G hydrolase, assymetrically, encoded by Mfl278. Closed in the default model.
- H2O + XTP -> H+ + Diphosphate + Xanthosine 5'-phosphate in the cytosol. Nucleoside triphosphate pyrophosphorylase (xtp) (EC 3.6.1.-, 3.6.1.66), encoded by Mfl375. Closed in the default model.
- ATP + alpha-D-Ribose 5-phosphate <-> AMP + H+ + 5-Phospho-alpha-D-ribose 1-diphosphate in the cytosol. phosphoribosylpyrophosphate synthetase (EC 2.7.6.1), encoded by Mfl076.
- Deoxyinosine + Phosphate -> 2-Deoxy-D-ribose 1-phosphate + Hypoxanthine in the cytosol. purine-nucleoside phosphorylase (Deoxyinosine) (EC 2.4.2.1, 2.4.2.4), encoded by deoD. Closed in the default model.
- Phosphate + Xanthosine -> alpha-D-Ribose 1-phosphate + Xanthine in the cytosol. purine-nucleoside phosphorylase (Xanthosine) (EC 2.4.2.-, 2.4.2.1), encoded by deoD. Closed in the default model.
- ADP + H+ + Phosphoenolpyruvate -> ATP + Pyruvate in the cytosol. pyruvate kinase (EC 2.7.1.40), encoded by Mfl175.
- H+ + Phosphoenolpyruvate + UDP -> Pyruvate + UTP in the cytosol. Pyruvate kinase(2) (UDP:UTP) (EC 2.7.1.40), encoded by Mfl175.
- ATP + L-Glutamine + H2O + UTP -> ADP + CTP + L-Glutamate + 2 H+ + Phosphate in the cytosol. CTP synthase (glutamine) (EC 6.3.4.2), encoded by pyrG.
- GDP + H+ + Phosphoenolpyruvate -> GTP + Pyruvate in the cytosol. Pyruvate kinase(3) (UDP:UTP) (EC 2.7.1.40), encoded by Mfl175.
- ADP + Reduced thioredoxin -> dADP + H2O + Oxidized thioredoxin in the cytosol. ribonucleoside-diphosphate reductase (ADP) (EC 1.17.4.1), encoded by Mfl528 and nrdI and nrdF.
- GDP + Reduced thioredoxin -> dGDP + H2O + Oxidized thioredoxin in the cytosol. ribonucleoside-diphosphate reductase (GDP) (EC 1.17.4.1), encoded by Mfl528 and nrdI and nrdF.
- Reduced thioredoxin + UDP -> dUDP + H2O + Oxidized thioredoxin in the cytosol. ribonucleoside-diphosphate reductase (UDP) (EC 1.17.4.1), encoded by Mfl528 and nrdI and nrdF.
- ATP + Thymidine -> ADP + dTMP + H+ in the cytosol. thymidine kinase (ATP:thymidine) (EC 2.7.1.145, 2.7.1.21), encoded by tdk.